A KEGG organism pathway
Organism: Helicobacter pylori v225d (Prokaryotes > Bacteria > Campylobacterota > Helicobacter)
The steps and any description are KEGG's general ones. This genome's genes are matched to them by orthology.
Only part of this genome's gene assignments is listed here.

## Interactions and regulation (reference wiring, genes placed by orthology)
- Key: -> activation, -| inhibition, => induced expression, =| repressed expression, --- binding, -+- dissociation, ..> indirect effect, -/- lost interaction, ... state change.
- HPV225_0615 [acrA] --- HPV225_0616 [acrB]
- the complex of HPV225_0615 [acrA] + HPV225_0616 [acrB] --- HPV225_0614 [tolC]/HPV225_1526 [tolC]
- lpxA -> KDO2-lipid A

## Genes
- lpxA (HPV225_1413): acyl-[acyl-carrier-protein]--UDP-N-acetylglucosamine O-acyltransferase [K00677; EC 2.3.1.129]
- HPV225_0783: N-acetylmuramoyl-L-alanine amidase [K01448; EC 3.5.1.28]
- HPV225_0615: Hypothetical protein [K03585]
- HPV225_0029: lipid A phosphoethanolamine transferase [K03760; EC 2.7.8.43]
- degP (HPV225_0450): protease Do [K04771; EC 3.4.21.107]
- HPV225_0614: outer-membrane protein of the hefABC efflux system HefA [K12340]
- HPV225_1526: Hypothetical protein [K12340]
- HPV225_0616: cytoplasmic pump protein of the hefABC efflux system HefC [K18138]

The pathway described above: Cationic antimicrobial peptide (CAMP) resistance - Helicobacter pylori v225d
KEGG pathway hpv01503
Class: Human Diseases > Drug resistance: antimicrobial

Cationic antimicrobial peptides (CAMPs) play an important role in host defense against microbial infection and are key components of the innate immune response. These are found among all classes of life ranging from prokaryotes to humans. In addition to the natural peptides, thousands of synthetic variants have been produced. CAMPs weaken the integrity of the bacterial inner and outer membranes and subsequently kill bacterial cells. On the other hand, bacteria have developed a number of mechanisms against CAMPs. These resistance mechanisms include decreased affinity to CAMPs by substitution of anionic cell surface constituents with cationic molecules; biosynthesis and crosslinking of cell envelope components; external trapping mechanisms that bind or neutralize the CAMPs by direct secretion of proteins, or the release of CAMPs binding molecules from the host cell surface; membrane efflux pumps; and production of peptidases.
